HepG2_ecModel_batch_MEM (SysBioChalmers/EnzymeConstrained_humanModels): Transport (part 51 of 70)
Organism: an organism or community that the file does not name
16366 reactions and 2060 genes.
The model file names no subsystems; reactions are grouped by the subsystem or pathway that their identifiers have in BiGG, VMH, KEGG or MetaCyc, so a group may be only a fragment of its pathway.

- 4.56121e-06 prot_Q9UHK6 [extracellular] + pmet_HMR_6471 [mitochondria] → 9-carboxy-gamma-chromanol [mitochondria] + acetyl-CoA [mitochondria] + AMP [mitochondria] + H2O2 [mitochondria] + NADH [mitochondria] + PPi [mitochondria]. (No22), no gene assigned.
- 4.56121e-06 prot_Q9UHK6 [extracellular] + pmet_HMR_6472 [mitochondria] → 7-carboxy-gamma-chromanol [mitochondria] + AMP [mitochondria] + H2O2 [mitochondria] + NADH [mitochondria] + PPi [mitochondria] + propanoyl-CoA [mitochondria]. (No22), no gene assigned.
- 4.56121e-06 prot_Q9UHK6 [extracellular] + pmet_HMR_6473 [mitochondria] → 5-carboxy-gamma-chromanol [mitochondria] + acetyl-CoA [mitochondria] + AMP [mitochondria] + H2O2 [mitochondria] + NADH [mitochondria] + PPi [mitochondria]. (No22), no gene assigned.
- 4.56121e-06 prot_Q9UHK6 [extracellular] + pmet_HMR_6484 [mitochondria] → 9-carboxy-alpha-chromanol [mitochondria] + acetyl-CoA [mitochondria] + AMP [mitochondria] + H2O2 [mitochondria] + NADH [mitochondria] + PPi [mitochondria]. (No22), no gene assigned.
- 4.56121e-06 prot_Q9UHK6 [extracellular] + pmet_HMR_6486 [mitochondria] → 7-carboxy-alpha-chromanol [mitochondria] + AMP [mitochondria] + H2O2 [mitochondria] + NADH [mitochondria] + PPi [mitochondria] + propanoyl-CoA [mitochondria]. (No22), no gene assigned.
- 54.9105 prot_pool [peroxisome] → prot_Q9UHN1 [extracellular]. draw_prot_Q9UHN1, encoded by POLG2.
- pmet_HMR_7160 [cytosol] + 0.00677507 prot_Q9UHN1 [extracellular] → DNA [cytosol] + PPi [cytosol]. (No23), no gene assigned.
- 28.9323 prot_pool [peroxisome] → prot_Q9UHY7 [extracellular]. draw_prot_Q9UHY7, encoded by ENOPH1.
- 17.1142 prot_pool [peroxisome] → prot_Q9UI09 [extracellular]. draw_prot_Q9UI09, encoded by NDUFA12.
- pmet_HMR_6921 [mitochondria] + 2.37417e-07 prot_Q9UI09 [extracellular] → 4 H+ [cytosol] + NAD+ [mitochondria] + ubiquinol [mitochondria]. (No35), no gene assigned.
- 55.8825 prot_pool [peroxisome] → prot_Q9UI12 [extracellular]. draw_prot_Q9UI12, encoded by ATP6V1H.
- 96.8097 prot_pool [peroxisome] → prot_Q9UI17 [extracellular]. draw_prot_Q9UI17, encoded by DMGDH.
- pmet_HMR_4700 [cytosol] + 0.000925926 prot_Q9UI17 [extracellular] → dimethylglycine [cytosol] + H2O [cytosol] + NADP+ [cytosol]. (No2), no gene assigned.
- dimethylglycine [mitochondria] + FAD [mitochondria] + H2O [mitochondria] + 0.000925926 prot_Q9UI17 [extracellular] → FADH2 [mitochondria] + formaldehyde [mitochondria] + sarcosine [mitochondria]. (No1), encoded by DMGDH.
- 0.000925926 prot_Q9UI17 [extracellular] + pmet_HMR_4701 [cytosol] → SAM [cytosol] + sarcosine [cytosol]. (No2), no gene assigned.
- 0.000925926 prot_Q9UI17 [extracellular] + pmet_HMR_4700_REV [cytosol] → formaldehyde [cytosol] + H+ [cytosol] + NADPH [cytosol] + sarcosine [cytosol]. (reversible) (No2), no gene assigned.
- 66.3222 prot_pool [peroxisome] → prot_Q9UI32 [extracellular]. draw_prot_Q9UI32, encoded by GLS2.
- 22.1485 prot_pool [peroxisome] → prot_Q9UII6 [extracellular]. draw_prot_Q9UII6, encoded by DUSP13.
- pmet_HMR_7618 [cytosol] + 1.07666e-06 prot_Q9UII6 [extracellular] → L-tyrosine [cytosol] + Pi [cytosol]. (No7), no gene assigned.
- 1.07666e-06 prot_Q9UII6 [extracellular] + pmet_HMR_9578 [cytosol] → [protein] [cytosol] + Pi [cytosol]. (No5), no gene assigned.
- 42.0212 prot_pool [peroxisome] → prot_Q9UIJ5 [extracellular]. draw_prot_Q9UIJ5, encoded by ZDHHC2.
- pmet_HMR_1088 [cytosol] + 9.4162e-06 prot_Q9UIJ5 [extracellular] → acetyl-CoA [cytosol] + leukotriene E4 [cytosol]. (No11), no gene assigned.
- 9.4162e-06 prot_Q9UIJ5 [extracellular] + pmet_HMR_1091 [nucleus] → acetyl-CoA [nucleus] + leukotriene E4 [nucleus]. (No11), no gene assigned.
- 7.21501e-06 prot_Q9UIJ5 [extracellular] + pmet_HMR_1088_REV [cytosol] → CoA [cytosol] + N-acetyl-LTE4 [cytosol]. (reversible) (No11), no gene assigned.
- 7.21501e-06 prot_Q9UIJ5 [extracellular] + pmet_HMR_1091_REV [nucleus] → CoA [nucleus] + N-acetyl-LTE4 [nucleus]. (reversible) (No11), no gene assigned.
- 70.4665 prot_pool [peroxisome] → prot_Q9UJ14 [extracellular]. draw_prot_Q9UJ14, encoded by GGT7.
- pmet_HMR_4175 [cytosol] + 2.41546e-07 prot_Q9UJ14 [extracellular] → cys-gly [cytosol] + glutamate [cytosol]. (No4), no gene assigned.
- 2.41546e-07 prot_Q9UJ14 [extracellular] + pmet_HMR_8769 [cytosol] → (5-L-glutamyl)-L-amino acid [extracellular] + cys-gly [extracellular]. (No3), no gene assigned.
- 2.41546e-07 prot_Q9UJ14 [extracellular] + pmet_HMR_2556 [cytosol] → glutamate [cytosol] + leukotriene D5 [cytosol]. (No4), no gene assigned.
- 2.41546e-07 prot_Q9UJ14 [extracellular] + pmet_HMR_4796 [cytosol] → glutamate [cytosol] + LTD4 [cytosol]. (No4), no gene assigned.
- 2.41546e-07 prot_Q9UJ14 [extracellular] + pmet_HMR_8548 [endoplasmic reticulum] → glutamate [endoplasmic reticulum] + LTD4 [endoplasmic reticulum]. (No3), no gene assigned.
- 2.41546e-07 prot_Q9UJ14 [extracellular] + pmet_HMR_2556_REV [cytosol] → H2O [cytosol] + leukotriene C5 [cytosol]. (reversible) (No4), no gene assigned.
- 2.41546e-07 prot_Q9UJ14 [extracellular] + pmet_HMR_8548_REV [endoplasmic reticulum] → H2O [endoplasmic reticulum] + leukotriene C4 [endoplasmic reticulum]. (reversible) (No3), no gene assigned.
- 41.9389 prot_pool [peroxisome] → prot_Q9UJ37 [extracellular]. draw_prot_Q9UJ37, encoded by ST6GALNAC2.
- 37.3754 prot_pool [peroxisome] → prot_Q9UJ70 [extracellular]. draw_prot_Q9UJ70, encoded by NAGK.
- 63.728 prot_pool [peroxisome] → prot_Q9UJ83 [extracellular]. draw_prot_Q9UJ83, encoded by HACL1.
- 32.5931 prot_pool [peroxisome] → prot_Q9UJA2 [extracellular]. draw_prot_Q9UJA2, encoded by CRLS1.
- 93.6959 prot_pool [peroxisome] → prot_Q9UJA3 [extracellular]. draw_prot_Q9UJA3, encoded by MCM8.
- pmet_HMR_6916 [mitochondria] + 8.16993e-06 prot_Q9UJA3 [extracellular] → ATP [mitochondria] + 4 H+ [mitochondria] + H2O [mitochondria]. (No64), no gene assigned.
- 69.8371 prot_pool [peroxisome] → prot_Q9UJV9 [extracellular]. draw_prot_Q9UJV9, encoded by DDX41.
- pmet_HMR_6916 [mitochondria] + 1.25125e-05 prot_Q9UJV9 [extracellular] → ATP [mitochondria] + 4 H+ [mitochondria] + H2O [mitochondria]. (No125), no gene assigned.
- 70.1777 prot_pool [peroxisome] → prot_Q9UKG9 [extracellular]. draw_prot_Q9UKG9, encoded by CROT.
- 86.6989 prot_pool [peroxisome] → prot_Q9UKI8 [extracellular]. draw_prot_Q9UKI8, encoded by TLK1.
- pmet_HMR_9577 [cytosol] + 1.73611 prot_Q9UKI8 [extracellular] → ADP [cytosol] + phosphoprotein [cytosol]. (No259), no gene assigned.
- 24.3273 prot_pool [peroxisome] → prot_Q9UKK9 [extracellular]. draw_prot_Q9UKK9, encoded by NUDT5.
- pmet_HMR_7144 [cytosol] + 7.93651e-06 prot_Q9UKK9 [extracellular] → AMP [cytosol] + ribose-5-phosphate [cytosol]. (No1), no gene assigned.
- 1.9984e-06 prot_Q9UKK9 [extracellular] + pmet_HMR_8443 [cytosol] → AMP [cytosol] + glucose-1-phosphate [cytosol]. (No1), no gene assigned.
- 2.83447e-06 prot_Q9UKK9 [extracellular] + pmet_HMR_8444 [cytosol] → AMP [cytosol] + mannose-1-phosphate [cytosol]. (No1), no gene assigned.
- 79.5791 prot_pool [peroxisome] → prot_Q9UKM7 [extracellular]. draw_prot_Q9UKM7, encoded by MAN1B1.
- pmet_HMR_7289 [endoplasmic reticulum] + 7.50751e-05 prot_Q9UKM7 [extracellular] → glucosyl-(alpha-D-mannosyl)7-beta-D-mannosyl-diacetylchitobiosyl-L-asparagine, isoform B (protein) [endoplasmic reticulum] + mannose [endoplasmic reticulum]. (No2), no gene assigned.
- 7.50751e-05 prot_Q9UKM7 [extracellular] + pmet_HMR_7291 [endoplasmic reticulum] → glucosyl-(alpha-D-mannosyl)6-beta-D-mannosyl-diacetylchitobiosyl-L-asparagine (protein) [endoplasmic reticulum] + mannose [endoplasmic reticulum]. (No2), no gene assigned.
- 7.50751e-05 prot_Q9UKM7 [extracellular] + pmet_HMR_7293 [endoplasmic reticulum] → (alpha-D-mannosyl)7-beta-D-mannosyl-diacetylchitobiosyl-L-asparagine, isoform B (protein) [endoplasmic reticulum] + mannose [endoplasmic reticulum]. (No2), no gene assigned.
- 7.50751e-05 prot_Q9UKM7 [extracellular] + pmet_HMR_7308 [Golgi apparatus] → (alpha-D-mannosyl)7-beta-D-mannosyl-diacetylchitobiosyl-L-asparagine, isoform A (protein) [Golgi apparatus] + mannose [Golgi apparatus]. (No2), no gene assigned.
- 7.50751e-05 prot_Q9UKM7 [extracellular] + pmet_HMR_7309 [Golgi apparatus] → (alpha-D-mannosyl)7-beta-D-mannosyl-diacetylchitobiosyl-L-asparagine, isoform C (protein) [Golgi apparatus] + mannose [Golgi apparatus]. (No2), no gene assigned.
- 7.50751e-05 prot_Q9UKM7 [extracellular] + pmet_HMR_7310 [Golgi apparatus] → (alpha-D-mannosyl)6-beta-D-mannosyl-diacetylchitobiosyl-L-asparagine (protein) (A) [Golgi apparatus] + mannose [Golgi apparatus]. (No2), no gene assigned.
- 7.50751e-05 prot_Q9UKM7 [extracellular] + pmet_HMR_7311 [Golgi apparatus] → (alpha-D-mannosyl)6-beta-D-mannosyl-diacetylchitobiosyl-L-asparagine (protein) (B1) [Golgi apparatus] + mannose [Golgi apparatus]. (No2), no gene assigned.
- 7.50751e-05 prot_Q9UKM7 [extracellular] + pmet_HMR_7312 [Golgi apparatus] → (alpha-D-mannosyl)6-beta-D-mannosyl-diacetylchitobiosyl-L-asparagine (protein) (B2) [Golgi apparatus] + mannose [Golgi apparatus]. (No2), no gene assigned.
- 7.50751e-05 prot_Q9UKM7 [extracellular] + pmet_HMR_7313 [Golgi apparatus] → (alpha-D-mannosyl)6-beta-D-mannosyl-diacetylchitobiosyl-L-asparagine (protein) (C) [Golgi apparatus] + mannose [Golgi apparatus]. (No2), no gene assigned.
- 7.50751e-05 prot_Q9UKM7 [extracellular] + pmet_HMR_7314 [Golgi apparatus] → (alpha-D-mannosyl)6-beta-D-mannosyl-diacetylchitobiosyl-L-asparagine (protein) (C) [Golgi apparatus] + mannose [Golgi apparatus]. (No2), no gene assigned.
- 7.50751e-05 prot_Q9UKM7 [extracellular] + pmet_HMR_7315 [Golgi apparatus] → (alpha-D-mannosyl)5-beta-D-mannosyl-diacetylchitobiosyl-L-asparagine (protein) (C) [Golgi apparatus] + mannose [Golgi apparatus]. (No2), no gene assigned.
- 7.50751e-05 prot_Q9UKM7 [extracellular] + pmet_HMR_7316 [Golgi apparatus] → (alpha-D-mannosyl)5-beta-D-mannosyl-diacetylchitobiosyl-L-asparagine (protein) (B1) [Golgi apparatus] + mannose [Golgi apparatus]. (No2), no gene assigned.
- 7.50751e-05 prot_Q9UKM7 [extracellular] + pmet_HMR_7317 [Golgi apparatus] → (alpha-D-mannosyl)5-beta-D-mannosyl-diacetylchitobiosyl-L-asparagine (protein) (B1) [Golgi apparatus] + mannose [Golgi apparatus]. (No2), no gene assigned.
- 7.50751e-05 prot_Q9UKM7 [extracellular] + pmet_HMR_7318 [Golgi apparatus] → (alpha-D-mannosyl)5-beta-D-mannosyl-diacetylchitobiosyl-L-asparagine (protein) (B2) [Golgi apparatus] + mannose [Golgi apparatus]. (No2), no gene assigned.
- 7.50751e-05 prot_Q9UKM7 [extracellular] + pmet_HMR_7319 [Golgi apparatus] → (alpha-D-mannosyl)5-beta-D-mannosyl-diacetylchitobiosyl-L-asparagine (protein) (C) [Golgi apparatus] + mannose [Golgi apparatus]. (No2), no gene assigned.
- 7.50751e-05 prot_Q9UKM7 [extracellular] + pmet_HMR_7320 [Golgi apparatus] → (alpha-D-mannosyl)4-beta-D-mannosyl-diacetylchitobiosyl-L-asparagine (protein) [Golgi apparatus] + mannose [Golgi apparatus]. (No2), no gene assigned.
- 7.50751e-05 prot_Q9UKM7 [extracellular] + pmet_HMR_7321 [Golgi apparatus] → (alpha-D-mannosyl)4-beta-D-mannosyl-diacetylchitobiosyl-L-asparagine (protein) [Golgi apparatus] + mannose [Golgi apparatus]. (No2), no gene assigned.
- 7.50751e-05 prot_Q9UKM7 [extracellular] + pmet_HMR_7322 [Golgi apparatus] → (alpha-D-mannosyl)4-beta-D-mannosyl-diacetylchitobiosyl-L-asparagine (protein) [Golgi apparatus] + mannose [Golgi apparatus]. (No2), no gene assigned.
- 77.7512 prot_pool [peroxisome] → prot_Q9UKU0 [extracellular]. draw_prot_Q9UKU0, encoded by ACSL6.
- pmet_HMR_0188 [cytosol] + 0.000231481 prot_Q9UKU0 [extracellular] → ATP [cytosol] + CoA [cytosol] + lauric acid [cytosol]. (No5), no gene assigned.
- 0.000231481 prot_Q9UKU0 [extracellular] + pmet_HMR_0192 [cytosol] → ATP [cytosol] + CoA [cytosol] + tridecylic acid [cytosol]. (No5), no gene assigned.
- 0.000231481 prot_Q9UKU0 [extracellular] + pmet_HMR_0196 [cytosol] → ATP [cytosol] + CoA [cytosol] + myristic acid [cytosol]. (No5), no gene assigned.
- 0.00957854 prot_Q9UKU0 [extracellular] + pmet_HMR_0200 [cytosol] → (9E)-tetradecenoyl-CoA [cytosol] + AMP [cytosol] + PPi [cytosol]. (No5), no gene assigned.
- 0.00957854 prot_Q9UKU0 [extracellular] + pmet_HMR_0204 [cytosol] → (7Z)-tetradecenoyl-CoA [cytosol] + AMP [cytosol] + PPi [cytosol]. (No5), no gene assigned.
- 0.000231481 prot_Q9UKU0 [extracellular] + pmet_HMR_0209 [cytosol] → ATP [cytosol] + CoA [cytosol] + physeteric acid [cytosol]. (No5), no gene assigned.
- 0.000231481 prot_Q9UKU0 [extracellular] + pmet_HMR_0213 [cytosol] → ATP [cytosol] + CoA [cytosol] + pentadecylic acid [cytosol]. (No5), no gene assigned.
- 0.000231481 prot_Q9UKU0 [extracellular] + pmet_HMR_0217 [cytosol] → ATP [cytosol] + CoA [cytosol] + palmitate [cytosol]. (No5), no gene assigned.
- 0.000231481 prot_Q9UKU0 [extracellular] + pmet_HMR_0226 [cytosol] → ATP [cytosol] + CoA [cytosol] + palmitolate [cytosol]. (No5), no gene assigned.
- 0.000231481 prot_Q9UKU0 [extracellular] + pmet_HMR_0233 [cytosol] → 7-palmitoleic acid [cytosol] + ATP [cytosol] + CoA [cytosol]. (No5), no gene assigned.
- 0.000231481 prot_Q9UKU0 [extracellular] + pmet_HMR_0237 [cytosol] → ATP [cytosol] + CoA [cytosol] + margaric acid [cytosol]. (No5), no gene assigned.
- 0.00957854 prot_Q9UKU0 [extracellular] + pmet_HMR_0241 [cytosol] → (10Z)-heptadecenoyl-CoA [cytosol] + AMP [cytosol] + PPi [cytosol]. (No5), no gene assigned.
- 0.000231481 prot_Q9UKU0 [extracellular] + pmet_HMR_0245 [cytosol] → 9-heptadecylenic acid [cytosol] + ATP [cytosol] + CoA [cytosol]. (No5), no gene assigned.
- 0.000231481 prot_Q9UKU0 [extracellular] + pmet_HMR_0249 [cytosol] → ATP [cytosol] + CoA [cytosol] + stearate [cytosol]. (No6), no gene assigned.
- 0.00957854 prot_Q9UKU0 [extracellular] + pmet_HMR_0255 [cytosol] → (13Z)-octadecenoyl-CoA [cytosol] + AMP [cytosol] + PPi [cytosol]. (No5), no gene assigned.
- 0.000231481 prot_Q9UKU0 [extracellular] + pmet_HMR_0259 [cytosol] → ATP [cytosol] + cis-vaccenic acid [cytosol] + CoA [cytosol]. (No5), no gene assigned.
- 0.00957854 prot_Q9UKU0 [extracellular] + pmet_HMR_0263 [cytosol] → AMP [cytosol] + oleoyl-CoA [cytosol] + PPi [cytosol]. (No5), no gene assigned.
- 0.000231481 prot_Q9UKU0 [extracellular] + pmet_HMR_0267 [cytosol] → ATP [cytosol] + CoA [cytosol] + elaidate [cytosol]. (No5), no gene assigned.
- 0.000231481 prot_Q9UKU0 [extracellular] + pmet_HMR_0271 [cytosol] → (7Z)-octadecenoic acid [cytosol] + ATP [cytosol] + CoA [cytosol]. (No5), no gene assigned.
- 0.00957854 prot_Q9UKU0 [extracellular] + pmet_HMR_0275 [cytosol] → (6Z,9Z)-octadecadienoyl-CoA [cytosol] + AMP [cytosol] + PPi [cytosol]. (No5), no gene assigned.
- 0.000231481 prot_Q9UKU0 [extracellular] + pmet_HMR_0279 [cytosol] → ATP [cytosol] + CoA [cytosol] + nonadecylic acid [cytosol]. (No5), no gene assigned.
- 0.000231481 prot_Q9UKU0 [extracellular] + pmet_HMR_0283 [cytosol] → ATP [cytosol] + CoA [cytosol] + eicosanoate [cytosol]. (No5), no gene assigned.
- 0.00957854 prot_Q9UKU0 [extracellular] + pmet_HMR_0289 [cytosol] → (13Z)-eicosenoyl-CoA [cytosol] + AMP [cytosol] + PPi [cytosol]. (No5), no gene assigned.
- 0.000231481 prot_Q9UKU0 [extracellular] + pmet_HMR_0293 [cytosol] → ATP [cytosol] + cis-gondoic acid [cytosol] + CoA [cytosol]. (No5), no gene assigned.
- 0.00957854 prot_Q9UKU0 [extracellular] + pmet_HMR_0297 [cytosol] → 9-eicosenoyl-CoA [cytosol] + AMP [cytosol] + PPi [cytosol]. (No5), no gene assigned.
- 0.000231481 prot_Q9UKU0 [extracellular] + pmet_HMR_0301 [cytosol] → 8,11-eicosadienoic acid [cytosol] + ATP [cytosol] + CoA [cytosol]. (No5), no gene assigned.
- 0.000231481 prot_Q9UKU0 [extracellular] + pmet_HMR_0305 [cytosol] → ATP [cytosol] + CoA [cytosol] + mead acid [cytosol]. (No5), no gene assigned.
- 0.000231481 prot_Q9UKU0 [extracellular] + pmet_HMR_0309 [cytosol] → ATP [cytosol] + CoA [cytosol] + henicosanoic acid [cytosol]. (No5), no gene assigned.
- 0.000231481 prot_Q9UKU0 [extracellular] + pmet_HMR_0313 [cytosol] → ATP [cytosol] + behenic acid [cytosol] + CoA [cytosol]. (No5), no gene assigned.
- 0.000231481 prot_Q9UKU0 [extracellular] + pmet_HMR_0319 [cytosol] → ATP [cytosol] + cis-erucic acid [cytosol] + CoA [cytosol]. (No5), no gene assigned.
- 0.000231481 prot_Q9UKU0 [extracellular] + pmet_HMR_0323 [cytosol] → ATP [cytosol] + cis-cetoleic acid [cytosol] + CoA [cytosol]. (No5), no gene assigned.
- 0.000231481 prot_Q9UKU0 [extracellular] + pmet_HMR_0327 [cytosol] → ATP [cytosol] + CoA [cytosol] + tricosanoic acid [cytosol]. (No5), no gene assigned.
- 0.000231481 prot_Q9UKU0 [extracellular] + pmet_HMR_0331 [cytosol] → ATP [cytosol] + CoA [cytosol] + lignocerate [cytosol]. (No5), no gene assigned.
- 0.000231481 prot_Q9UKU0 [extracellular] + pmet_HMR_0337 [cytosol] → ATP [cytosol] + CoA [cytosol] + nervonic acid [cytosol]. (No5), no gene assigned.
- 0.000231481 prot_Q9UKU0 [extracellular] + pmet_HMR_0341 [cytosol] → ATP [cytosol] + cerotic acid [cytosol] + CoA [cytosol]. (No5), no gene assigned.
- 0.000231481 prot_Q9UKU0 [extracellular] + pmet_HMR_0345 [cytosol] → ATP [cytosol] + CoA [cytosol] + ximenic acid [cytosol]. (No5), no gene assigned.
- 0.000231481 prot_Q9UKU0 [extracellular] + pmet_HMR_0349 [cytosol] → ATP [cytosol] + CoA [cytosol] + linolenate [cytosol]. (No5), no gene assigned.
- 0.000231481 prot_Q9UKU0 [extracellular] + pmet_HMR_0353 [cytosol] → ATP [cytosol] + CoA [cytosol] + stearidonic acid [cytosol]. (No5), no gene assigned.
- 0.000231481 prot_Q9UKU0 [extracellular] + pmet_HMR_0357 [cytosol] → ATP [cytosol] + CoA [cytosol] + omega-3-arachidonic acid [cytosol]. (No5), no gene assigned.
- 0.000231481 prot_Q9UKU0 [extracellular] + pmet_HMR_0361 [cytosol] → ATP [cytosol] + CoA [cytosol] + EPA [cytosol]. (No5), no gene assigned.
- 0.000231481 prot_Q9UKU0 [extracellular] + pmet_HMR_0365 [cytosol] → ATP [cytosol] + CoA [cytosol] + DPA [cytosol]. (No5), no gene assigned.
- 0.00957854 prot_Q9UKU0 [extracellular] + pmet_HMR_0369 [cytosol] → (9Z,12Z,15Z,18Z,21Z)-tetracosapentaenoyl-CoA [cytosol] + AMP [cytosol] + PPi [cytosol]. (No5), no gene assigned.
- 0.00957854 prot_Q9UKU0 [extracellular] + pmet_HMR_0373 [cytosol] → (6Z,9Z,12Z,15Z,18Z,21Z)-tetracosahexaenoyl-CoA [cytosol] + AMP [cytosol] + PPi [cytosol]. (No5), no gene assigned.
- 0.000231481 prot_Q9UKU0 [extracellular] + pmet_HMR_0377 [cytosol] → ATP [cytosol] + CoA [cytosol] + DHA [cytosol]. (No5), no gene assigned.
- 0.00957854 prot_Q9UKU0 [extracellular] + pmet_HMR_0381 [cytosol] → (11Z,14Z,17Z)-eicosatrienoyl-CoA [cytosol] + AMP [cytosol] + PPi [cytosol]. (No5), no gene assigned.
- 0.00957854 prot_Q9UKU0 [extracellular] + pmet_HMR_0385 [cytosol] → 13,16,19-docosatrienoyl-CoA [cytosol] + AMP [cytosol] + PPi [cytosol]. (No5), no gene assigned.
- 0.00957854 prot_Q9UKU0 [extracellular] + pmet_HMR_0389 [cytosol] → 10,13,16,19-docosatetraenoyl-CoA [cytosol] + AMP [cytosol] + PPi [cytosol]. (No5), no gene assigned.
- 0.00957854 prot_Q9UKU0 [extracellular] + pmet_HMR_0393 [cytosol] → 12,15,18,21-tetracosatetraenoyl-CoA [cytosol] + AMP [cytosol] + PPi [cytosol]. (No5), no gene assigned.
- 0.000231481 prot_Q9UKU0 [extracellular] + pmet_HMR_0397 [cytosol] → ATP [cytosol] + CoA [cytosol] + linoleate [cytosol]. (No5), no gene assigned.
- 0.000231481 prot_Q9UKU0 [extracellular] + pmet_HMR_0401 [cytosol] → ATP [cytosol] + CoA [cytosol] + gamma-linolenate [cytosol]. (No5), no gene assigned.
- 45.0694 prot_pool [peroxisome] → prot_Q9UKU7 [extracellular]. draw_prot_Q9UKU7, encoded by ACAD8.
- pmet_HMR_3212 [mitochondria] + 2.86369e-08 prot_Q9UKU7 [extracellular] → acrylyl-CoA [mitochondria] + FADH2 [mitochondria]. (No4), no gene assigned.
- 2.86369e-08 prot_Q9UKU7 [extracellular] + pmet_HMR_3163 [mitochondria] → crotonyl-CoA [mitochondria] + FADH2 [mitochondria]. (No4), no gene assigned.
- 2.86369e-08 prot_Q9UKU7 [extracellular] + pmet_HMR_4480 [cytosol] → ATP [cytosol] + dAMP [cytosol]. (No8), no gene assigned.
- 2.86369e-08 prot_Q9UKU7 [extracellular] + pmet_HMR_3212_REV [mitochondria] → FAD [mitochondria] + propanoyl-CoA [mitochondria]. (reversible) (No4), no gene assigned.
- 2.86369e-08 prot_Q9UKU7 [extracellular] + pmet_HMR_4480_REV [cytosol] → ADP [cytosol] + dADP [cytosol]. (reversible) (No8), no gene assigned.
- 50.1435 prot_pool [peroxisome] → prot_Q9UKX7 [extracellular]. draw_prot_Q9UKX7, encoded by NUP50.
- pmet_HMR_7796 [cytosol] + 7.01459e-10 prot_Q9UKX7 [extracellular] → UTP [nucleus]. (No4), no gene assigned.
- 7.01459e-10 prot_Q9UKX7 [extracellular] + pmet_HMR_7796_REV [nucleus] → UTP [cytosol]. (reversible) (No4), no gene assigned.
- 101.036 prot_pool [peroxisome] → prot_Q9UL12 [extracellular]. draw_prot_Q9UL12, encoded by SARDH.
- 0.0042735 prot_Q9UL12 [extracellular] + pmet_HMR_3849 [peroxisome] → formaldehyde [peroxisome] + glycine [peroxisome] + H2O2 [peroxisome]. (No1), no gene assigned.
- 0.0042735 prot_Q9UL12 [extracellular] + pmet_HMR_4701 [cytosol] → SAM [cytosol] + sarcosine [cytosol]. (No1), no gene assigned.
- 138.251 prot_pool [peroxisome] → prot_Q9UL54 [extracellular]. draw_prot_Q9UL54, encoded by TAOK2.
- pmet_HMR_9577 [cytosol] + 1.73611 prot_Q9UL54 [extracellular] → ADP [cytosol] + phosphoprotein [cytosol]. (No177), no gene assigned.
- 75.99 prot_pool [peroxisome] → prot_Q9ULC5 [extracellular]. draw_prot_Q9ULC5, encoded by ACSL5.
- pmet_HMR_0188 [cytosol] + 0.000231481 prot_Q9ULC5 [extracellular] → ATP [cytosol] + CoA [cytosol] + lauric acid [cytosol]. (No6), no gene assigned.
- 0.000231481 prot_Q9ULC5 [extracellular] + pmet_HMR_0192 [cytosol] → ATP [cytosol] + CoA [cytosol] + tridecylic acid [cytosol]. (No6), no gene assigned.
- 0.000231481 prot_Q9ULC5 [extracellular] + pmet_HMR_0196 [cytosol] → ATP [cytosol] + CoA [cytosol] + myristic acid [cytosol]. (No6), no gene assigned.
- 0.00957854 prot_Q9ULC5 [extracellular] + pmet_HMR_0200 [cytosol] → (9E)-tetradecenoyl-CoA [cytosol] + AMP [cytosol] + PPi [cytosol]. (No6), no gene assigned.
- 0.00957854 prot_Q9ULC5 [extracellular] + pmet_HMR_0204 [cytosol] → (7Z)-tetradecenoyl-CoA [cytosol] + AMP [cytosol] + PPi [cytosol]. (No6), no gene assigned.
- 0.000231481 prot_Q9ULC5 [extracellular] + pmet_HMR_0209 [cytosol] → ATP [cytosol] + CoA [cytosol] + physeteric acid [cytosol]. (No6), no gene assigned.
- 0.000231481 prot_Q9ULC5 [extracellular] + pmet_HMR_0213 [cytosol] → ATP [cytosol] + CoA [cytosol] + pentadecylic acid [cytosol]. (No6), no gene assigned.
- 0.000231481 prot_Q9ULC5 [extracellular] + pmet_HMR_0217 [cytosol] → ATP [cytosol] + CoA [cytosol] + palmitate [cytosol]. (No6), no gene assigned.
- 0.000231481 prot_Q9ULC5 [extracellular] + pmet_HMR_0226 [cytosol] → ATP [cytosol] + CoA [cytosol] + palmitolate [cytosol]. (No6), no gene assigned.
- 0.000231481 prot_Q9ULC5 [extracellular] + pmet_HMR_0233 [cytosol] → 7-palmitoleic acid [cytosol] + ATP [cytosol] + CoA [cytosol]. (No6), no gene assigned.
- 0.000231481 prot_Q9ULC5 [extracellular] + pmet_HMR_0237 [cytosol] → ATP [cytosol] + CoA [cytosol] + margaric acid [cytosol]. (No6), no gene assigned.
- 0.00957854 prot_Q9ULC5 [extracellular] + pmet_HMR_0241 [cytosol] → (10Z)-heptadecenoyl-CoA [cytosol] + AMP [cytosol] + PPi [cytosol]. (No6), no gene assigned.
- 0.000231481 prot_Q9ULC5 [extracellular] + pmet_HMR_0245 [cytosol] → 9-heptadecylenic acid [cytosol] + ATP [cytosol] + CoA [cytosol]. (No6), no gene assigned.
- 0.000231481 prot_Q9ULC5 [extracellular] + pmet_HMR_0249 [cytosol] → ATP [cytosol] + CoA [cytosol] + stearate [cytosol]. (No7), no gene assigned.
- 0.00957854 prot_Q9ULC5 [extracellular] + pmet_HMR_0255 [cytosol] → (13Z)-octadecenoyl-CoA [cytosol] + AMP [cytosol] + PPi [cytosol]. (No6), no gene assigned.
- 0.000231481 prot_Q9ULC5 [extracellular] + pmet_HMR_0259 [cytosol] → ATP [cytosol] + cis-vaccenic acid [cytosol] + CoA [cytosol]. (No6), no gene assigned.
- 0.00957854 prot_Q9ULC5 [extracellular] + pmet_HMR_0263 [cytosol] → AMP [cytosol] + oleoyl-CoA [cytosol] + PPi [cytosol]. (No6), no gene assigned.
- 0.000231481 prot_Q9ULC5 [extracellular] + pmet_HMR_0267 [cytosol] → ATP [cytosol] + CoA [cytosol] + elaidate [cytosol]. (No6), no gene assigned.
- 0.000231481 prot_Q9ULC5 [extracellular] + pmet_HMR_0271 [cytosol] → (7Z)-octadecenoic acid [cytosol] + ATP [cytosol] + CoA [cytosol]. (No6), no gene assigned.
- 0.00957854 prot_Q9ULC5 [extracellular] + pmet_HMR_0275 [cytosol] → (6Z,9Z)-octadecadienoyl-CoA [cytosol] + AMP [cytosol] + PPi [cytosol]. (No6), no gene assigned.
- 0.000231481 prot_Q9ULC5 [extracellular] + pmet_HMR_0279 [cytosol] → ATP [cytosol] + CoA [cytosol] + nonadecylic acid [cytosol]. (No6), no gene assigned.
- 0.000231481 prot_Q9ULC5 [extracellular] + pmet_HMR_0283 [cytosol] → ATP [cytosol] + CoA [cytosol] + eicosanoate [cytosol]. (No6), no gene assigned.
- 0.00957854 prot_Q9ULC5 [extracellular] + pmet_HMR_0289 [cytosol] → (13Z)-eicosenoyl-CoA [cytosol] + AMP [cytosol] + PPi [cytosol]. (No6), no gene assigned.
- 0.000231481 prot_Q9ULC5 [extracellular] + pmet_HMR_0293 [cytosol] → ATP [cytosol] + cis-gondoic acid [cytosol] + CoA [cytosol]. (No6), no gene assigned.
- 0.00957854 prot_Q9ULC5 [extracellular] + pmet_HMR_0297 [cytosol] → 9-eicosenoyl-CoA [cytosol] + AMP [cytosol] + PPi [cytosol]. (No6), no gene assigned.
- 0.000231481 prot_Q9ULC5 [extracellular] + pmet_HMR_0301 [cytosol] → 8,11-eicosadienoic acid [cytosol] + ATP [cytosol] + CoA [cytosol]. (No6), no gene assigned.
- 0.000231481 prot_Q9ULC5 [extracellular] + pmet_HMR_0305 [cytosol] → ATP [cytosol] + CoA [cytosol] + mead acid [cytosol]. (No6), no gene assigned.
- 0.000231481 prot_Q9ULC5 [extracellular] + pmet_HMR_0309 [cytosol] → ATP [cytosol] + CoA [cytosol] + henicosanoic acid [cytosol]. (No6), no gene assigned.
- 0.000231481 prot_Q9ULC5 [extracellular] + pmet_HMR_0313 [cytosol] → ATP [cytosol] + behenic acid [cytosol] + CoA [cytosol]. (No6), no gene assigned.
- 0.000231481 prot_Q9ULC5 [extracellular] + pmet_HMR_0319 [cytosol] → ATP [cytosol] + cis-erucic acid [cytosol] + CoA [cytosol]. (No6), no gene assigned.
- 0.000231481 prot_Q9ULC5 [extracellular] + pmet_HMR_0323 [cytosol] → ATP [cytosol] + cis-cetoleic acid [cytosol] + CoA [cytosol]. (No6), no gene assigned.
- 0.000231481 prot_Q9ULC5 [extracellular] + pmet_HMR_0327 [cytosol] → ATP [cytosol] + CoA [cytosol] + tricosanoic acid [cytosol]. (No6), no gene assigned.
- 0.000231481 prot_Q9ULC5 [extracellular] + pmet_HMR_0331 [cytosol] → ATP [cytosol] + CoA [cytosol] + lignocerate [cytosol]. (No6), no gene assigned.
- 0.000231481 prot_Q9ULC5 [extracellular] + pmet_HMR_0337 [cytosol] → ATP [cytosol] + CoA [cytosol] + nervonic acid [cytosol]. (No6), no gene assigned.
- 0.000231481 prot_Q9ULC5 [extracellular] + pmet_HMR_0341 [cytosol] → ATP [cytosol] + cerotic acid [cytosol] + CoA [cytosol]. (No6), no gene assigned.
- 0.000231481 prot_Q9ULC5 [extracellular] + pmet_HMR_0345 [cytosol] → ATP [cytosol] + CoA [cytosol] + ximenic acid [cytosol]. (No6), no gene assigned.
- 0.000231481 prot_Q9ULC5 [extracellular] + pmet_HMR_0349 [cytosol] → ATP [cytosol] + CoA [cytosol] + linolenate [cytosol]. (No6), no gene assigned.
- 0.000231481 prot_Q9ULC5 [extracellular] + pmet_HMR_0353 [cytosol] → ATP [cytosol] + CoA [cytosol] + stearidonic acid [cytosol]. (No6), no gene assigned.
- 0.000231481 prot_Q9ULC5 [extracellular] + pmet_HMR_0357 [cytosol] → ATP [cytosol] + CoA [cytosol] + omega-3-arachidonic acid [cytosol]. (No6), no gene assigned.
- 0.000231481 prot_Q9ULC5 [extracellular] + pmet_HMR_0361 [cytosol] → ATP [cytosol] + CoA [cytosol] + EPA [cytosol]. (No6), no gene assigned.
- 0.000231481 prot_Q9ULC5 [extracellular] + pmet_HMR_0365 [cytosol] → ATP [cytosol] + CoA [cytosol] + DPA [cytosol]. (No6), no gene assigned.
- 0.00957854 prot_Q9ULC5 [extracellular] + pmet_HMR_0369 [cytosol] → (9Z,12Z,15Z,18Z,21Z)-tetracosapentaenoyl-CoA [cytosol] + AMP [cytosol] + PPi [cytosol]. (No6), no gene assigned.
- 0.00957854 prot_Q9ULC5 [extracellular] + pmet_HMR_0373 [cytosol] → (6Z,9Z,12Z,15Z,18Z,21Z)-tetracosahexaenoyl-CoA [cytosol] + AMP [cytosol] + PPi [cytosol]. (No6), no gene assigned.
- 0.000231481 prot_Q9ULC5 [extracellular] + pmet_HMR_0377 [cytosol] → ATP [cytosol] + CoA [cytosol] + DHA [cytosol]. (No6), no gene assigned.
- 0.00957854 prot_Q9ULC5 [extracellular] + pmet_HMR_0381 [cytosol] → (11Z,14Z,17Z)-eicosatrienoyl-CoA [cytosol] + AMP [cytosol] + PPi [cytosol]. (No6), no gene assigned.
- 0.00957854 prot_Q9ULC5 [extracellular] + pmet_HMR_0385 [cytosol] → 13,16,19-docosatrienoyl-CoA [cytosol] + AMP [cytosol] + PPi [cytosol]. (No6), no gene assigned.
- 0.00957854 prot_Q9ULC5 [extracellular] + pmet_HMR_0389 [cytosol] → 10,13,16,19-docosatetraenoyl-CoA [cytosol] + AMP [cytosol] + PPi [cytosol]. (No6), no gene assigned.
- 0.00957854 prot_Q9ULC5 [extracellular] + pmet_HMR_0393 [cytosol] → 12,15,18,21-tetracosatetraenoyl-CoA [cytosol] + AMP [cytosol] + PPi [cytosol]. (No6), no gene assigned.
- 0.000231481 prot_Q9ULC5 [extracellular] + pmet_HMR_0397 [cytosol] → ATP [cytosol] + CoA [cytosol] + linoleate [cytosol]. (No6), no gene assigned.
- 0.000231481 prot_Q9ULC5 [extracellular] + pmet_HMR_0401 [cytosol] → ATP [cytosol] + CoA [cytosol] + gamma-linolenate [cytosol]. (No6), no gene assigned.
- 81.4424 prot_pool [peroxisome] → prot_Q9ULC8 [extracellular]. draw_prot_Q9ULC8, encoded by ZDHHC8.
- pmet_HMR_1088 [cytosol] + 9.4162e-06 prot_Q9ULC8 [extracellular] → acetyl-CoA [cytosol] + leukotriene E4 [cytosol]. (No6), no gene assigned.
- 9.4162e-06 prot_Q9ULC8 [extracellular] + pmet_HMR_1091 [nucleus] → acetyl-CoA [nucleus] + leukotriene E4 [nucleus]. (No6), no gene assigned.
- 7.21501e-06 prot_Q9ULC8 [extracellular] + pmet_HMR_1088_REV [cytosol] → CoA [cytosol] + N-acetyl-LTE4 [cytosol]. (reversible) (No6), no gene assigned.
- 7.21501e-06 prot_Q9ULC8 [extracellular] + pmet_HMR_1091_REV [nucleus] → CoA [nucleus] + N-acetyl-LTE4 [nucleus]. (reversible) (No6), no gene assigned.
- 114.48 prot_pool [peroxisome] → prot_Q9ULD0 [extracellular]. draw_prot_Q9ULD0, encoded by OGDHL.
- pmet_HMR_4239 [mitochondria] + 3.97393e-06 prot_Q9ULD0 [extracellular] → CO2 [mitochondria] + glutaryl-CoA [mitochondria] + H+ [mitochondria] + NADH [mitochondria]. (No6), no gene assigned.
- 3.97393e-06 prot_Q9ULD0 [extracellular] + pmet_HMR_4599 [mitochondria] → CO2 [mitochondria] + S-glutaryldihydrolipoamide [mitochondria]. (No3), no gene assigned.
- 3.97393e-06 prot_Q9ULD0 [extracellular] + pmet_HMR_4209 [mitochondria] → 3-carboxy-1-hydroxypropyl-ThPP [mitochondria] + CO2 [mitochondria]. (No3), no gene assigned.
- 3.97393e-06 prot_Q9ULD0 [extracellular] + pmet_HMR_5297 [mitochondria] → CO2 [mitochondria] + H+ [mitochondria] + NADH [mitochondria] + succinyl-CoA [mitochondria]. (No6), no gene assigned.
- 3.97393e-06 prot_Q9ULD0 [extracellular] + pmet_HMR_6411 [mitochondria] → CO2 [mitochondria] + S-succinyldihydrolipoamide [mitochondria]. (No3), no gene assigned.
- 3.97393e-06 prot_Q9ULD0 [extracellular] + pmet_HMR_6413 [mitochondria] → S-succinyldihydrolipoamide [mitochondria] + thiamin-PP [mitochondria]. (No3), no gene assigned.
- 176.752 prot_pool [peroxisome] → prot_Q9ULG1 [extracellular]. draw_prot_Q9ULG1, encoded by INO80.
- pmet_HMR_6916 [mitochondria] + 8.16993e-06 prot_Q9ULG1 [extracellular] → ATP [mitochondria] + 4 H+ [mitochondria] + H2O [mitochondria]. (No66), no gene assigned.
- 206.846 prot_pool [peroxisome] → prot_Q9ULL4 [extracellular]. draw_prot_Q9ULL4, encoded by PLXNB3.
- pmet_HMR_1659 [cytosol] + 1.07666e-06 prot_Q9ULL4 [extracellular] → ADP [cytosol] + choloyl-CoA [peroxisome] + Pi [cytosol]. (No7), no gene assigned.
- 1.07666e-06 prot_Q9ULL4 [extracellular] + pmet_HMR_3008 [cytosol] → ADP [cytosol] + Pi [cytosol] + propanoyl-CoA [peroxisome]. (No7), no gene assigned.
- 1.07666e-06 prot_Q9ULL4 [extracellular] + pmet_HMR_3011 [cytosol] → ADP [cytosol] + palmitoyl-CoA [peroxisome] + Pi [cytosol]. (No7), no gene assigned.
- 1.07666e-06 prot_Q9ULL4 [extracellular] + pmet_HMR_3013 [cytosol] → ADP [cytosol] + linoleoyl-CoA [peroxisome] + Pi [cytosol]. (No7), no gene assigned.
- 1.07666e-06 prot_Q9ULL4 [extracellular] + pmet_HMR_3014 [cytosol] → ADP [cytosol] + arachidonyl-CoA [peroxisome] + Pi [cytosol]. (No7), no gene assigned.
- 1.07666e-06 prot_Q9ULL4 [extracellular] + pmet_HMR_3017 [cytosol] → (13Z)-eicosenoyl-CoA [peroxisome] + ADP [cytosol] + Pi [cytosol]. (No7), no gene assigned.
- 213.67 prot_pool [peroxisome] → prot_Q9ULV0 [extracellular]. draw_prot_Q9ULV0, encoded by MYO5B.
- pmet_HMR_2513 [peroxisome] + 1.87688e-05 prot_Q9ULV0 [extracellular] → (4Z,7Z,10Z,13Z,16Z,19Z)-docosahexaenoyl-CoA [peroxisome] + acetyl-CoA [peroxisome]. (No2), no gene assigned.
- 1.87688e-05 prot_Q9ULV0 [extracellular] + pmet_HMR_2411 [peroxisome] → (4Z,7Z,10Z,13Z,16Z)-docosapentaenoyl-CoA [peroxisome] + acetyl-CoA [peroxisome]. (No2), no gene assigned.
- 1.87688e-05 prot_Q9ULV0 [extracellular] + pmet_HMR_3465 [peroxisome] → acetyl-CoA [peroxisome] + gamma-linolenoyl-CoA [peroxisome]. (No2), no gene assigned.
- 0.000198413 prot_Q9ULV0 [extracellular] + pmet_HMR_3469 [peroxisome] → 3-oxo-(6Z,9Z,12Z)-octadecatrienoyl-CoA [peroxisome] + CoA [peroxisome]. (No2), no gene assigned.
- 1.87688e-05 prot_Q9ULV0 [extracellular] + pmet_HMR_1168 [peroxisome] → 3-oxo-10(R)-hydroxy-octadeca-(6E,8E,12Z)-trienoyl-CoA [peroxisome] + acetyl-CoA [peroxisome]. (No2), no gene assigned.
- 1.87688e-05 prot_Q9ULV0 [extracellular] + pmet_HMR_1211 [peroxisome] → 3-oxo-10(S)-hydroxy-octadeca-(6E,8E,12Z)-trienoyl-CoA [peroxisome] + acetyl-CoA [peroxisome]. (No2), no gene assigned.
- 1.87688e-05 prot_Q9ULV0 [extracellular] + pmet_HMR_1260 [peroxisome] → 18-CoA-18-oxo-dinor-LTB4 [peroxisome] + acetyl-CoA [peroxisome]. (No2), no gene assigned.
- 1.87688e-05 prot_Q9ULV0 [extracellular] + pmet_HMR_1277 [peroxisome] → 3(S),10(R)-OH-octadeca-6-trans-4,12-cis-trienoyl-CoA [peroxisome] + acetyl-CoA [peroxisome]. (No2), no gene assigned.
- 1.87688e-05 prot_Q9ULV0 [extracellular] + pmet_HMR_1294 [peroxisome] → acetyl-CoA [peroxisome] + omega-COOH-dinor-LTE4-CoA [peroxisome]. (No2), no gene assigned.
- 1.87688e-05 prot_Q9ULV0 [extracellular] + pmet_HMR_1301 [peroxisome] → acetyl-CoA [peroxisome] + 5 H+ [peroxisome] + omega-COOH-tetranor-LTE3-CoA [peroxisome]. (No2), no gene assigned.
- 1.87688e-05 prot_Q9ULV0 [extracellular] + pmet_HMR_3060 [peroxisome] → acetyl-CoA [peroxisome] + tetracosanoyl-CoA [peroxisome]. (No2), no gene assigned.
- 1.87688e-05 prot_Q9ULV0 [extracellular] + pmet_HMR_3065 [peroxisome] → acetyl-CoA [peroxisome] + docosanoyl-CoA [peroxisome]. (No2), no gene assigned.
- 1.87688e-05 prot_Q9ULV0 [extracellular] + pmet_HMR_3069 [peroxisome] → acetyl-CoA [peroxisome] + eicosanoyl-CoA [peroxisome]. (No2), no gene assigned.
- 1.87688e-05 prot_Q9ULV0 [extracellular] + pmet_HMR_3073 [peroxisome] → acetyl-CoA [peroxisome] + stearoyl-CoA [peroxisome]. (No2), no gene assigned.
- 1.87688e-05 prot_Q9ULV0 [extracellular] + pmet_HMR_3077 [peroxisome] → acetyl-CoA [peroxisome] + palmitoyl-CoA [peroxisome]. (No2), no gene assigned.
- 1.87688e-05 prot_Q9ULV0 [extracellular] + pmet_HMR_3081 [peroxisome] → acetyl-CoA [peroxisome] + myristoyl-CoA [peroxisome]. (No2), no gene assigned.
- 1.87688e-05 prot_Q9ULV0 [extracellular] + pmet_HMR_3085 [peroxisome] → acetyl-CoA [peroxisome] + lauroyl-CoA [peroxisome]. (No2), no gene assigned.
- 1.87688e-05 prot_Q9ULV0 [extracellular] + pmet_HMR_3089 [peroxisome] → acetyl-CoA [peroxisome] + decanoyl-CoA [peroxisome]. (No2), no gene assigned.
- 1.87688e-05 prot_Q9ULV0 [extracellular] + pmet_HMR_3093 [peroxisome] → acetyl-CoA [peroxisome] + octanoyl-CoA [peroxisome]. (No2), no gene assigned.
- 1.87688e-05 prot_Q9ULV0 [extracellular] + pmet_HMR_3097 [peroxisome] → acetyl-CoA [peroxisome] + hexanoyl-CoA [peroxisome]. (No2), no gene assigned.
- 1.87688e-05 prot_Q9ULV0 [extracellular] + pmet_HMR_3101 [peroxisome] → acetyl-CoA [peroxisome] + butyryl-CoA [peroxisome]. (No2), no gene assigned.
- 1.87688e-05 prot_Q9ULV0 [extracellular] + pmet_HMR_3329 [peroxisome] → (15Z)-tetracosenoyl-CoA [peroxisome] + acetyl-CoA [peroxisome]. (No2), no gene assigned.
- 1.87688e-05 prot_Q9ULV0 [extracellular] + pmet_HMR_3333 [peroxisome] → (13Z)-docosenoyl-CoA [peroxisome] + acetyl-CoA [peroxisome]. (No2), no gene assigned.
- 1.87688e-05 prot_Q9ULV0 [extracellular] + pmet_HMR_3337 [peroxisome] → (11Z)-eicosenoyl-CoA [peroxisome] + acetyl-CoA [peroxisome]. (No2), no gene assigned.
- 1.87688e-05 prot_Q9ULV0 [extracellular] + pmet_HMR_3341 [peroxisome] → acetyl-CoA [peroxisome] + oleoyl-CoA [peroxisome]. (No2), no gene assigned.
- 1.87688e-05 prot_Q9ULV0 [extracellular] + pmet_HMR_3345 [peroxisome] → 7-hexadecenoyl-CoA [peroxisome] + acetyl-CoA [peroxisome]. (No2), no gene assigned.
- 1.87688e-05 prot_Q9ULV0 [extracellular] + pmet_HMR_3349 [peroxisome] → 5-tetradecenoyl-CoA [peroxisome] + acetyl-CoA [peroxisome]. (No2), no gene assigned.
- 1.87688e-05 prot_Q9ULV0 [extracellular] + pmet_HMR_3353 [peroxisome] → (3Z)-dodecenoyl-CoA [peroxisome] + acetyl-CoA [peroxisome]. (No2), no gene assigned.
- 1.87688e-05 prot_Q9ULV0 [extracellular] + pmet_HMR_3368 [peroxisome] → (7Z)-tetradecenoyl-CoA [peroxisome] + acetyl-CoA [peroxisome]. (No2), no gene assigned.
- 1.87688e-05 prot_Q9ULV0 [extracellular] + pmet_HMR_3373 [peroxisome] → (5Z)-dodecenoyl-CoA [peroxisome] + acetyl-CoA [peroxisome]. (No2), no gene assigned.
- 1.87688e-05 prot_Q9ULV0 [extracellular] + pmet_HMR_3505 [peroxisome] → 4,8,12-trimethyltridecanoyl-CoA [peroxisome] + propanoyl-CoA [peroxisome]. (No2), no gene assigned.
- 1.87688e-05 prot_Q9ULV0 [extracellular] + pmet_HMR_3510 [peroxisome] → (2R,6R,10R)-trimethyl-hendecanoyl-CoA [peroxisome] + acetyl-CoA [peroxisome]. (No2), no gene assigned.
- 1.87688e-05 prot_Q9ULV0 [extracellular] + pmet_HMR_3515 [peroxisome] → 4(R),8-dimethyl-nonanoyl-CoA [peroxisome] + propanoyl-CoA [peroxisome]. (No2), no gene assigned.
- 1.87688e-05 prot_Q9ULV0 [extracellular] + pmet_HMR_3305 [peroxisome] → acetyl-CoA [peroxisome] + cis,cis-palmito-7,10-dienoyl-CoA [peroxisome]. (No2), no gene assigned.
- 1.87688e-05 prot_Q9ULV0 [extracellular] + pmet_HMR_3310 [peroxisome] → acetyl-CoA [peroxisome] + cis,cis-myristo-5,8-dienoyl-CoA [peroxisome]. (No2), no gene assigned.